Organism: Megasphaera elsdenii DSM 20460
Category: Metabolite Pathway / Metabolic
Propagated by homology from SMP0001054

## Summary
Phospholipids are membrane components in E. coli. The major phospholipids of E. coli are phosphatidylethanolamine, phosphatidylglycerol, and cardiolipin. All phospholipids contain sn-glycerol-3-phosphate esterified with fatty acids at the sn-1 and sn-2 positions. The reaction starts from a glycerone phosphate (dihydroxyacetone phosphate) produced in glycolysis. The glycerone phosphate is transformed into an sn-glycerol 3-phosphate (glycerol 3 phosphate) by NADPH-driven glycerol-3-phosphate dehydrogenase. sn-Glycerol 3-phosphate is transformed to a 1-acyl-sn-glycerol 3-phosphate (lysophosphatidic acid). This can be achieved by an sn-glycerol-3-phosphate acyltransferase that interacts either with a long-chain acyl-CoA or with an acyl-[acp]. The 1-acyl-sn-glycerol 3-phosphate is transformed into a 1,2-diacyl-sn-glycerol 3-phosphate (phosphatidic acid) through a 1-acylglycerol-3-phosphate O-acyltransferase. This compound is then converted into a CPD-diacylglycerol through a CTP phosphatidate cytididyltransferase. CPD-diacylglycerol can be transformed either into an L-1-phosphatidylserine or an L-1-phosphatidylglycerol-phosphate through a phosphatidylserine synthase or a phosphatidylglycerophosphate synthase, respectively. The L-1-phosphatidylserine transforms into L-1-phosphatidylethanolamine through a phosphatidylserine decarboxylase. On the other hand, L-1-phosphatidylglycerol-phosphate gets transformed into an L-1-phosphatidyl-glycerol through a phosphatidylglycerophosphatase. These 2 products combine to produce a cardiolipin and an ethanolamine. The L-1 phosphatidyl-glycerol can also interact with cardiolipin synthase resulting in a glycerol and a cardiolipin.

## Reactions among these elements
1. PA(14:0/16:0) + Hydrogen Ion + Cytidine triphosphate => Pyrophosphate + CDP-DG(14:0/16:0); catalyst: Phosphatidate cytidylyltransferase
2. PS(14:0/16:0) + Hydrogen Ion => Carbon dioxide + PE(14:0/16:0); catalyst: phosphatidylserine decarboxylase, Phosphatidylserine decarboxylase

## Proteins
Glycerol-3-phosphate dehydrogenase [NAD(P)+]; 1-acyl-sn-glycerol-3-phosphate acyltransferase; Phosphatidate cytidylyltransferase; Phosphoenolpyruvate-protein phosphotransferase; Membrane protein; Reductase; Transport protein; Pyruvate dehydrogenase

## Genes in the diagram
gpsA, MELS_0311, MELS_0945, MELS_1800, MELS_1995, MELS_0021, MELS_0517, MELS_0561, MELS_1140, MELS_0875, MELS_1437, MELS_2211

## Metabolites
acyl-[acp] ; a holo-[acyl-carrier protein]; Carbon dioxide; CDP-DG(14:0/16:0); CDP-DG(19:0cycw7/14:0); CL(14:0/16:0/19:0cycw7/14:0); Coenzyme A; Cytidine monophosphate; Cytidine triphosphate; Dihydroxyacetone phosphate; Ethanolamine; Glycerol; Glycerol 3-phosphate; Hydrogen Ion; L-Serine; L-Sorbose; LysoPA(14:0/0:0); NADP; NADPH; PA(14:0/16:0); PE(14:0/16:0); PG(14:0/16:0); PG(19:0cycw7/14:0); PGP(19:0cycw7/14:0); Phosphate; Protein; PS(14:0/16:0); Pyrophosphate; Tetradecanoyl-CoA ; Water

Pathway: Phospholipid Biosynthesis CL(14:0/16:0/19:0cycw7/14:0) (SMP0584297)